tetradecanoate biosynthesis (mitochondria) in an organism or community that the file does not name
Subsystem of filtered-Reactions.tbl (DriesClose/Validation-PaRMMoSaHN), a genome-scale metabolic model of an organism or community that the file does not name. It holds 24 reactions and 7 genes.

reaction | equation | compartment | EC | gene rule | PMID
rxn05344_c0: Tetradecanoyl-[acyl-carrier protein]:malonyl-[acyl-carrier-protein] C-acyltransferase (decarboxylating) | H+ + Myristoyl-ACP + Malonyl-acyl-carrierprotein- => CO2 + 3-oxohexadecanoyl-acp + ACP | cytosol | 2.3.1.179, 2.3.1.41 | BCPNCO_10345 or BCPNCO_18235 or BCPNCO_18245 or BCPNCO_18260 or BCPNCO_19560 | -
rxn05346_c0: butyryl-[acyl-carrier protein]:malonyl-[acyl-carrier-protein] C-acyltransferase (decarboxylating) | H+ + Butyryl-ACP + Malonyl-acyl-carrierprotein- => CO2 + 3-Oxohexanoyl-[acp] + ACP | cytosol | 2.3.1.179, 2.3.1.41 | BCPNCO_10345 or BCPNCO_18235 or BCPNCO_18245 or BCPNCO_18260 or BCPNCO_19560 | -
rxn05348_c0: Decanoyl-[acyl-carrier protein]:malonyl-[acyl-carrier-protein] C-acyltransferase (decarboxylating) | H+ + Decanoyl-ACP + Malonyl-acyl-carrierprotein- => CO2 + 3-oxododecanoyl-acp + ACP | cytosol | 2.3.1.179, 2.3.1.41 | BCPNCO_10345 or BCPNCO_18235 or BCPNCO_18245 or BCPNCO_18260 or BCPNCO_19560 | -
rxn05352_c0: Octanoyl-[acyl-carrier protein]:malonyl-CoA C-acyltransferase(decarboxylating, oxoacyl- and enoyl-reducing and thioester-hydrolysing) | H+ + NADPH + (2E)-Octenoyl-[acp] => NADP + Octanoyl-ACP | cytosol | 2.3.1.86, 2.3.1.85 | BCPNCO_18245 or BCPNCO_18250 | -
rxn05343_c0: Octanoyl-[acyl-carrier protein]:malonyl-[acyl-carrier-protein] C-acyltransferase (decarboxylating) | H+ + Octanoyl-ACP + Malonyl-acyl-carrierprotein- => CO2 + 3-oxodecanoyl-acp + ACP | cytosol | 2.3.1.179, 2.3.1.41 | BCPNCO_10345 or BCPNCO_18235 or BCPNCO_18245 or BCPNCO_18260 or BCPNCO_19560 | -
rxn05355_c0: Dodecanoyl-[acyl-carrier protein]: malonyl-CoA C-acyltransferase(decarboxylating, oxoacyl- and enoyl-reducing and thioester-hydrolysing) | H+ + NADPH + (2E)-Dodecenoyl-[acp] => NADP + Dodecanoyl-ACP | cytosol | 2.3.1.86, 2.3.1.85 | BCPNCO_18245 or BCPNCO_18250 | -
rxn05345_c0: dodecanoyl-[acyl-carrier-protein]:malonyl-[acyl-carrier-protein] C-acyltransferase (decarboxylating) | H+ + Dodecanoyl-ACP + Malonyl-acyl-carrierprotein- => CO2 + 3-oxotetradecanoyl-acp + ACP | cytosol | 2.3.1.179, 2.3.1.41 | BCPNCO_10345 or BCPNCO_18235 or BCPNCO_18245 or BCPNCO_18260 or BCPNCO_19560 | -
rxn06556_c0: Dodecanoyl-[acyl-carrier-protein] hydrolase | H2O + Dodecanoyl-ACP => H+ + ACP + ddca | cytosol | 3.1.2.21 | BCPNCO_18680 | -
rxn05357_c0: Hexanoyl-[acyl-carrier protein]:oxoacyl- and enoyl-reducing and thioester-hydrolysing) | H+ + NADPH + (2E)-Hexenoyl-[acp] => NADP + Hexanoyl-ACP | cytosol | 2.3.1.86, 2.3.1.85 | BCPNCO_18245 or BCPNCO_18250 | -
rxn05350_c0: hexanoyl-[acyl-carrier protein]:malonyl-[acyl-carrier-protein] C-acyltransferase (decarboxylating) | H+ + Hexanoyl-ACP + Malonyl-acyl-carrierprotein- => CO2 + 3-oxooctanoyl-acp + ACP | cytosol | 2.3.1.179, 2.3.1.41 | BCPNCO_10345 or BCPNCO_18235 or BCPNCO_18245 or BCPNCO_18260 or BCPNCO_19560 | -
rxn05995_c0: Acyl-[acyl-carrier protein]:NADP+ oxidoreductase (A-specific) | H+ + NADPH + trans-2,3-Dehydroacyl-[acyl-carrier protein] => NADP + Acyl-[acyl-carrier protein] | cytosol | 1.3.1.10, 1.3.1.104, 1.3.1.39 | BCPNCO_18250 | -
rxn07997_c0: 3-oxoacyl-[acyl-carrier-protein] synthase (n-C12:1) | H+ + Malonyl-acyl-carrierprotein- + cis-dec-3-enoyl-[acyl-carrier protein] => CO2 + ACP + 3-oxo-cis-dodec-5-enoyl-[acyl-carrier protein] | cytosol | 2.3.1.179, 2.3.1.41 | BCPNCO_10345 or BCPNCO_18235 or BCPNCO_19560 | -
rxn07998_c0: 3-oxoacyl-[acyl-carrier-protein] synthase (n-C14:1) | H+ + Malonyl-acyl-carrierprotein- + cis-dodec-5-enoyl-[acyl-carrier protein] => CO2 + ACP + 3-oxo-cis-myristol-7-eoyl-[acyl-carrier protein] | cytosol | 2.3.1.179, 2.3.1.41 | BCPNCO_10345 or BCPNCO_18235 or BCPNCO_19560 | -
rxn08000_c0: 3-oxoacyl-[acyl-carrier-protein] synthase (n-C16:1) | H+ + Malonyl-acyl-carrierprotein- + Tetradecenoyl-ACP => CO2 + ACP + 3-oxo-cis-palm-9-eoyl-[acyl-carrier protein] | cytosol | 2.3.1.179, 2.3.1.41 | BCPNCO_10345 or BCPNCO_18235 or BCPNCO_19560 | -
rxn08002_c0: 3-oxoacyl-[acyl-carrier-protein] synthase (n-C18:1) | H+ + Malonyl-acyl-carrierprotein- + Hexadecenoyl-ACP => CO2 + ACP + 3-oxo-cis-vacc-11-enoyl-[acyl-carrier protein] | cytosol | 2.3.1.179, 2.3.1.41 | BCPNCO_10345 or BCPNCO_18235 or BCPNCO_19560 | -
rxn08393_c0: trans hexadecenoyl-[acp] reductase (NADPH, B-specific) | H+ + NADPH + (2E)-Hexadecenoyl-[acp] <=> NADP + Palmitoyl-ACP | cytosol | 1.3.1.10, 1.3.1.104, 1.3.1.39 | BCPNCO_18250 | -
rxn08001_c0: 3-oxoacyl-[acyl-carrier-protein] synthase (n-C18:0) | H+ + Malonyl-acyl-carrierprotein- + Palmitoyl-ACP => CO2 + ACP + 3-Oxooctadecanoyl-[acyl-carrier protein] | cytosol | 2.3.1.179, 2.3.1.41 | BCPNCO_10345 or BCPNCO_18235 or BCPNCO_19560 | -
rxn13667_c0: b-ketoacyl synthetase (Iso-C14:0) | 12 H+ + 8 NADPH + 4 Malonyl-acyl-carrierprotein- + Iso-C6:0 ACP => 4 H2O + 4 CO2 + 8 NADP + 4 ACP + Iso-C14:0 ACP | cytosol | 2.3.1.179, 2.3.1.41 | BCPNCO_10345 or BCPNCO_18235 or BCPNCO_19560 | -
rxn13668_c0: b-ketoacyl synthetase (Iso-C15:0) | 12 H+ + 8 NADPH + 4 Malonyl-acyl-carrierprotein- + Iso-C7:0 ACP => 4 H2O + 4 CO2 + 8 NADP + 4 ACP + iso-C15:0 ACP | cytosol | 2.3.1.179, 2.3.1.41 | BCPNCO_10345 or BCPNCO_18235 or BCPNCO_19560 | -
rxn13669_c0: b-ketoacyl synthetase (C15:0) | 15 H+ + 10 NADPH + 5 Malonyl-acyl-carrierprotein- + Fatty Acid (n-C5:0 ACP) => 5 H2O + 5 CO2 + 10 NADP + 5 ACP + pentadecanoyl-ACP (n-C15:0ACP) | cytosol | 2.3.1.179, 2.3.1.41 | BCPNCO_10345 or BCPNCO_18235 or BCPNCO_19560 | -
rxn13671_c0: b-ketoacyl synthetase (Iso-C16:0) | 15 H+ + 10 NADPH + 5 Malonyl-acyl-carrierprotein- + Iso-C6:0 ACP => 5 H2O + 5 CO2 + 10 NADP + 5 ACP + Iso-C16:0 ACP | cytosol | 2.3.1.179, 2.3.1.41 | BCPNCO_10345 or BCPNCO_18235 or BCPNCO_19560 | -
rxn13673_c0: b-ketoacyl synthetase (C17:0) | 18 H+ + 12 NADPH + 6 Malonyl-acyl-carrierprotein- + Fatty Acid (n-C5:0 ACP) => 6 H2O + 6 CO2 + 12 NADP + 6 ACP + heptadecanoyl-ACP (n-C17:0ACP) | cytosol | 2.3.1.179, 2.3.1.41 | BCPNCO_10345 or BCPNCO_18235 or BCPNCO_19560 | -
rxn27984_c0: MALONYL-ACPDECARBOX-RXN | H+ + Malonyl-acyl-carrierprotein- => CO2 + Acetyl-ACP | cytosol | 2.3.1.179, 2.3.1.41 | BCPNCO_10345 or BCPNCO_18235 or BCPNCO_19560 | -
rxn05347_c0: Acyl-[acyl-carrier-protein]:malonyl-[acyl-carrier-protein] C-acyltransferase (decarboxylating) | H+ + Malonyl-acyl-carrierprotein- + Acetyl-ACP => CO2 + Acetoacetyl-ACP + ACP | cytosol | 2.3.1.179, 2.3.1.41 | BCPNCO_10345 or BCPNCO_18235 or BCPNCO_18245 or BCPNCO_18260 or BCPNCO_19560 | -